Cardiolipin Biosynthesis CL(16:1(9Z)/18:1(9Z)/16:0/22:5(7Z,10Z,13Z,16Z,19Z)) (SMP0640882)

Organism: Rattus norvegicus
Category: Metabolite Pathway / Metabolic
Propagated by homology from SMP0210035

Summary:
Cardiolipin (CL) is an important component of the inner mitochondrial membrane where it constitutes about 20% of the total lipid composition. It is essential for the optimal function of numerous enzymes that are involved in mitochondrial energy metabolism (Wikipedia). Cardiolipin biosynthesis occurs mainly in the mitochondria, but there also exists an alternative synthesis route for CDP-diacylglycerol that takes place in the endoplasmic reticulum. This second route may supplement this pathway. All membrane-localized enzymes are coloured dark green in the image. First, dihydroxyacetone phosphate (or glycerone phosphate) from glycolysis is used by the cytosolic enzyme glycerol-3-phosphate dehydrogenase [NAD(+)] to synthesize sn-glycerol 3-phosphate. Second, the mitochondrial outer membrane enzyme glycerol-3-phosphate acyltransferase esterifies an acyl-group to the sn-1 position of sn-glycerol 3-phosphate to form 1-acyl-sn-glycerol 3-phosphate (lysophosphatidic acid or LPA). Third, the enzyme 1-acyl-sn-glycerol-3-phosphate acyltransferase converts LPA into phosphatidic acid (PA or 1,2-diacyl-sn-glycerol 3-phosphate) by esterifying an acyl-group to the sn-2 position of the glycerol backbone. PA is then transferred to the inner mitochondrial membrane to continue cardiolipin synthesis. Fourth, magnesium-dependent phosphatidate cytidylyltransferase catalyzes the conversion of PA into CDP-diacylglycerol. Fifth, CDP-diacylglycerol--glycerol-3-phosphate 3-phosphatidyltransferase synthesizes phosphatidylglycerophosphate (PGP). Sixth, phosphatidylglycerophosphatase and protein-tyrosine phosphatase dephosphorylates PGP to form phosphatidylglycerol (PG). Last, cardiolipin synthase catalyzes the synthesis of cardiolipin by transferring a phosphatidyl group from a second CDP-diacylglycerol to PG. It requires a divalent metal cation cofactor.

References:
PMID 15057822, PMID 22673903, PMID 15489334, PMID 15632090